ethanol degradation II in an organism or community that the file does not name
Subsystem of B_longum_NCC2705 (cumbof/muODE), a genome-scale metabolic model of an organism or community that the file does not name. It holds 46 reactions and 5 genes.

reaction | equation | compartment | EC | gene rule | PMID
2,5-dioxopentanoate:NADP+ 5-oxidoreductase | H2O + NADP + 2,5-Dioxopentanoate <-> 2 H+ + NADPH + 2-Oxoglutarate | cytosol | 1.2.1.3 | NC_004307_2_1599 | -
Ethanol:NAD+ oxidoreductase | NAD + Ethanol <-> H+ + NADH + Acetaldehyde | cytosol | 1.1.1.1 | NC_004307_2_1599 or NC_004307_2_1693 | -
Acetaldehyde:NAD+ oxidoreductase | H2O + NAD + Acetaldehyde -> 2 H+ + NADH + Acetate | cytosol | 1.2.1.3 | NC_004307_2_1599 | -
Acetate:CoA ligase (AMP-forming) | ATP + CoA + Acetate -> H+ + AMP + PPi + Acetyl-CoA | cytosol | 6.2.1.1 | - | -
ATP:acetate adenylyltransferase | ATP + Acetate -> PPi + Acetyl adenylate | cytosol | 6.2.1.1 | - | -
acetyl adenylate:CoA acetyltransferase | CoA + Acetyl adenylate -> H+ + AMP + Acetyl-CoA | cytosol | 6.2.1.1 | - | -
aldehyde dehydrogenase, putative / antiquitin, putative | H2O + NADP + Acetaldehyde -> 2 H+ + NADPH + Acetate | cytosol | 1.2.1.3 | NC_004307_2_1599 | -
3-aminopropanal:NAD+ oxidoreductase | 2 H+ + NADH + beta-Alanine <-> H2O + NAD + 3-Aminopropanal | cytosol | 1.2.1.3 | NC_004307_2_1599 | -
Glycerol:NAD+ oxidoreductase | NAD + Glycerol <-> H+ + NADH + D-Glyceraldehyde | cytosol | 1.1.1.1 | NC_004307_2_1011 or NC_004307_2_132 or NC_004307_2_1599 or NC_004307_2_1693 or NC_004307_2_978 | -
D-Glyceraldehyde:NAD+ oxidoreductase | H2O + NAD + D-Glyceraldehyde -> 2 H+ + NADH + Glycerate | cytosol | 1.2.1.3 | NC_004307_2_1599 | -
4-Aminobutyraldehyde:NAD+ oxidoreductase | H2O + NADP + 4-Aminobutanal -> 2 H+ + NADPH + GABA | cytosol | 1.2.1.3 | NC_004307_2_1599 | -
Retinol:NAD+ oxidoreductase | NAD + Retinol <-> H+ + NADH + Retinal | cytosol | 1.1.1.1 | NC_004307_2_1599 or NC_004307_2_1693 | -
(R)-Mevalonate:NAD+ oxidoreductase | NADH + Mevaldate -> NAD + Mevalonic acid | cytosol | 1.1.1.1 | NC_004307_2_1599 or NC_004307_2_1693 | -
Propane-1,3-diol:NAD+ 1-oxidoreductase | H+ + NADH + Propanal <-> NAD + Optal | cytosol | 1.1.1.1 | NC_004307_2_1599 or NC_004307_2_1693 | -
4-aminobutanal:NAD+ 1-oxidoreductase | H2O + NAD + 4-Aminobutanal -> 2 H+ + NADH + GABA | cytosol | 1.2.1.3 | NC_004307_2_1599 | -
Phenylethylalcohol:NAD+ oxidoreductase | NAD + 2-phenylethanol <-> H+ + NADH + alpha-Tolualdehyde | cytosol | 1.1.1.1 | NC_004307_2_1599 or NC_004307_2_1693 | -
Indole-3-acetaldehyde:NAD+ oxidoreductase | H2O + NAD + Indoleacetaldehyde <-> 2 H+ + NADH + Indoleacetate | cytosol | 1.2.1.3 | NC_004307_2_1599 | -
2-Propyn-1-al:NAD+ oxidoreductase | H2O + NAD + 2-Propyn-1-al <-> 2 H+ + NADH + Propynoate | cytosol | 1.2.1.3 | NC_004307_2_1599 | -
D-Glucuronolactone:NAD+ oxidoreductase | 2 H2O + NAD + Glucurone -> 3 H+ + NADH + D-Glucarate | cytosol | 1.2.1.3 | NC_004307_2_1599 | -
4-Trimethylammoniobutanal:NAD+ 1-oxidoreductase | H2O + NAD + 4-Trimethylammoniobutanal <-> 2 H+ + NADH + gamma-butyrobetaine | cytosol | 1.2.1.3 | NC_004307_2_1599 | -
3,4-Dihydroxyphenylacetaldehyde:NAD+ oxidoreductase | H2O + NAD + Protocatechuatealdehyde <-> 2 H+ + NADH + Homoprotocatechuate | cytosol | 1.2.1.3 | NC_004307_2_1599 | -
(S)-Methylmalonate semialdehyde:NAD+ oxidoreductase | H2O + NAD + 3-Oxo-2-methylpropanoate <-> 2 H+ + NADH + Methylmalonate | cytosol | 1.2.1.3 | NC_004307_2_1599 | -
Imidazole acetaldehyde:NAD+ oxidoreductase | H2O + NAD + Imidazole acetaldehyde <-> 2 H+ + NADH + 4-Imidazoleacetate | cytosol | 1.2.1.3 | NC_004307_2_1599 | -
4-Hydroxyphenylethanol:NAD+ oxidoreductase | NAD + Tyrosol <-> H+ + NADH + 4-Hydroxyphenylacetaldehyde | cytosol | 1.1.1.1 | NC_004307_2_1599 or NC_004307_2_1693 | -
rxn03282 | NAD + 5beta-Cholestane-3alpha,7alpha,26-triol <-> H+ + NADH + 3alpha,7alpha-Dihydroxy-5beta-cholestan-26-al | cytosol | 1.1.1.1 | NC_004307_2_1599 or NC_004307_2_1693 | -
3alpha,7alpha-Dihydroxy-5beta-cholestan-26-al:NAD+ oxidoreductase | H2O + NAD + 3alpha,7alpha-Dihydroxy-5beta-cholestan-26-al <-> 2 H+ + NADH + 3alpha,7alpha-Dihydroxy-5beta-cholestanate | cytosol | 1.2.1.3 | NC_004307_2_1599 | -
3,4-Dihydroxyphenylethyleneglycol:NAD+ oxidoreductase | NAD + 3,4-Dihydroxyphenylethyleneglycol <-> H+ + NADH + 3,4-Dihydroxymandelaldehyde | cytosol | 1.1.1.1 | NC_004307_2_1599 or NC_004307_2_1693 | -
3,4-Dihydroxymandelaldehyde:NAD+ oxidoreductase | H2O + NAD + 3,4-Dihydroxymandelaldehyde <-> 2 H+ + NADH + Dihydroxymandelic acid | cytosol | 1.2.1.3 | NC_004307_2_1599 | -
3-Methoxy-4-hydroxyphenylglycolaldehyde:NAD+ oxidoreductase | H2O + NAD + 3-Methoxy-4-hydroxyphenylglycolaldehyde <-> 2 H+ + NADH + Vanillylmandelic acid | cytosol | 1.2.1.3 | NC_004307_2_1599 | -
5-Hydroxyindoleacetaldehyde:NAD+ oxidoreductase | H2O + NAD + 5-Hydroxyindoleacetaldehyde <-> 2 H+ + NADH + 5-Hydroxyindoleacetate | cytosol | 1.2.1.3 | NC_004307_2_1599 | -
N4-Acetylaminobutanal:NAD+ oxidoreductase | H2O + NAD + N4-Acetylaminobutanal <-> 2 H+ + NADH + 4-Acetamidobutanoate | cytosol | 1.2.1.3 | NC_004307_2_1599 | -
Chloroacetaldehyde:NAD+ oxidoreductase | H2O + NAD + 2-Chloroethanal <-> 2 H+ + NADH + Chloroacetic acid | cytosol | 1.2.1.3 | NC_004307_2_1599 | -
3-Methylbutanol:NAD(P) oxidoreductase | NAD + Isoamyl alcohol <-> H+ + NADH + 3-Methylbutanal | cytosol | 1.1.1.1 | NC_004307_2_1599 or NC_004307_2_1693 | -
Aldehyde:NAD+ oxidoreductase | H2O + NAD + Perillaldehyde <-> 2 H+ + NADH + Perillic acid | cytosol | 1.2.1.3 | NC_004307_2_1599 | -
1-hydroxymethylnaphthalene:NAD+ oxidoreductase | NAD + 1-Naphthalenemethanol <-> H+ + NADH + 1-Naphthaldehyde | cytosol | 1.1.1.1 | NC_004307_2_1599 or NC_004307_2_1693 | -
(2-naphthyl)methanol:NAD+ oxidoreductase | NAD + (2-Naphthyl)methanol <-> H+ + NADH + 2-Naphthaldehyde | cytosol | 1.1.1.1 | NC_004307_2_1599 or NC_004307_2_1693 | -
Trichloroethanol:NAD+ oxidoreductase | H+ + NADH + Chloral hydrate -> H2O + NAD + Trichloroethanol | cytosol | 1.1.1.1 | NC_004307_2_1599 or NC_004307_2_1693 | -
1-octanal dehydrogenase (NAD+) | H2O + NAD + octanal <-> 2 H+ + NADH + octanoate | cytosol | 1.2.1.3 | NC_004307_2_1599 | -
fatty aldehyde dehydrogenase | H2O + NAD + 1-Octanal <-> 2 H+ + NADH + octanoate | cytosol | 1.2.1.3 | NC_004307_2_1599 | -
alcophosphamide:NAD+ oxidoreductase | H+ + NADH + Aldophosphamide <-> NAD + Alcophosphamide | cytosol | 1.1.1.1 | NC_004307_2_1599 or NC_004307_2_1693 | -
2-phenyl-1,3-propanediol monocarbamate:NAD+ oxidoreductase | NAD + 2-Phenyl-1,3-propanediol monocarbamate <-> H+ + NADH + 3-Carbamoyl-2-phenylpropionaldehyde | cytosol | 1.1.1.1 | NC_004307_2_1599 or NC_004307_2_1693 | -
4-hydroxy-5-phenyltetrahydro-1,3-oxazin-2-one:NAD+ oxidoreductase | NAD + 4-Hydroxy-5-phenyltetrahydro-1,3-oxazin-2-one <-> H+ + NADH + 5-Phenyl-1,3-oxazinane-2,4-dione | cytosol | 1.1.1.1 | NC_004307_2_1599 or NC_004307_2_1693 | -
trans-3-Chloro-2-propene-1-ol:NAD+ oxidoreductase | NAD + trans-3-Chloro-2-propene-1-ol <-> H+ + NADH + 3-Chloroallyl aldehyde | cytosol | 1.1.1.1 | NC_004307_2_1599 or NC_004307_2_1693 | -
cis-3-Chloro-2-propene-1-ol:NAD+ oxidoreductase | NAD + cis-3-Chloro-2-propene-1-ol <-> H+ + NADH + cis-3-Chloroallyl aldehyde | cytosol | 1.1.1.1 | NC_004307_2_1599 or NC_004307_2_1693 | -
3-Butyn-1-al:NAD+ oxidoreductase | H2O + NAD + 3-Butyn-1-al <-> 2 H+ + NADH + 3-Butynoate | cytosol | 1.2.1.3 | NC_004307_2_1599 | -
ALDEHYDE DEHYDROGENASE | H2O + NAD + 2-Oxopropanal -> Pyruvate + 2 H+ + NADH | cytosol | 1.2.1.3 | NC_004307_2_1599 | -

Genes: NC_004307_2_1599, NC_004307_2_1693, NC_004307_2_1011, NC_004307_2_132, NC_004307_2_978